One subsystem of Francisella tularensis subsp. tularensis Schu 4 (ModelSEED/ProjectNotebooks), a genome-scale metabolic model of Francisella tularensis subsp. tularensis SCHU S4: 3 reactions and 2 genes.
The model file names no subsystems; reactions are grouped by the subsystem or pathway that their identifiers have in BiGG, VMH, KEGG or MetaCyc, so a group may be only a fragment of its pathway.

reaction | equation | compartment | EC | gene rule | PMID
Acetyl-CoA:acetyl-CoA C-acetyltransferase | 2 Acetyl-CoA <=> CoA + Acetoacetyl-CoA | cytosol | 2.3.1.9 | peg_1238 | -
(S)-3-Hydroxybutanoyl-CoA:NAD+ oxidoreductase | (S)-3-Hydroxybutyryl-CoA + NAD <=> H+ + NADH + Acetoacetyl-CoA | cytosol | 1.1.1.211, 1.1.1.35 | peg_1237 | -
(S)-3-Hydroxybutanoyl-CoA hydro-lyase | (S)-3-Hydroxybutyryl-CoA <=> H2O + Crotonyl-CoA | cytosol | 4.2.1.-, 4.2.1.17, 4.2.1.55 | peg_1237 | -

Subsystem: Fatty Acid Degradation